Streptomycin biosynthesis - Leptolyngbya sp. 7M
KEGG pathway lept00521
Organism: Leptolyngbya sp. 7M (Prokaryotes > Bacteria > Cyanobacteriota > Leptolyngbya)
Derived from the reference map by orthology, which does not show that the pathway is active here.
Only part of this genome's gene assignments is listed here.
Class: Metabolism > Biosynthesis of other secondary metabolites

Streptomycin is an aminocyclitol-aminoglycoside antibiotic produced by Streptomyces griseus. Streptomycin consists of aminocyclitol (streptidine), 6-deoxyhexose (streptose), and N-methyl-L-glucosamine moieties, which are formed by independent biosynthetic pathways. All of the moieties are derived from D-glucose. The streptidine moiety is synthesized via myo-inositol, which is then oxidized at C-1 and transaminated to give scyllo-inosamine. After phosphorylation, the compound is transamidinated by arginine. The same procedure is repeated at the C-3 position. The streptose moiety is made from D-glucose via a dTDP-glucose pathway. The exact biosynthetic route for the N-methyl-L-glucosamine moiety is unknown, though the biosynthetic gene cluster have been proposed.

## Reactions
- dTDP-glucose => dTDP-4-oxo-6-deoxy-D-glucose. dTDP-glucose <=> dTDP-4-oxo-6-deoxy-D-glucose + H2O (R06513, EC 4.2.1.46). Catalysed by dTDP-glucose 4,6-dehydratase: rfbB (JVX88_06840), rfbB (JVX88_28250).
- D-Glucose => D-Glucose 6-phosphate. ATP + D-Glucose <=> ADP + D-Glucose 6-phosphate (R00299, EC 2.7.1.2). Catalysed by glucokinase: JVX88_00465, JVX88_23675.

## Modules complete in this genome
- dTDP-L-Rha biosynthesis, Glc-1P => dTDP-L-Rha (M00793)
